Organism: Homo sapiens

Associated metabolites:
PA(18:3(9,11,15)-OH(13)/20:3(8Z,11Z,14Z)); PA(18:3(9,11,15)-OH(13)/20:4(5Z,8Z,11Z,14Z)); PA(18:3(9,11,15)-OH(13)/20:4(8Z,11Z,14Z,17Z)); PA(18:3(9,11,15)-OH(13)/20:5(5Z,8Z,11Z,14Z,17Z)); PA(18:3(9,11,15)-OH(13)/21:0); PA(18:3(9,11,15)-OH(13)/22:0); PA(18:3(9,11,15)-OH(13)/22:1(13Z)); PA(18:3(9,11,15)-OH(13)/22:2(13Z,16Z)); PA(18:3(9,11,15)-OH(13)/22:4(7Z,10Z,13Z,16Z)); PA(18:3(9,11,15)-OH(13)/22:5(4Z,7Z,10Z,13Z,16Z)); PA(18:3(9,11,15)-OH(13)/22:5(7Z,10Z,13Z,16Z,19Z)); PA(18:3(9,11,15)-OH(13)/22:6(4Z,7Z,10Z,13Z,16Z,19Z)); PA(18:3(9,11,15)-OH(13)/24:0); PA(18:3(9,11,15)-OH(13)/24:1(15Z)); PA(18:3(9,11,15)-OH(13)/2:0); PA(18:3(9,11,15)-OH(13)/8:0); PA(18:3(9,11,15)-OH(13)/a-13:0); PA(18:3(9,11,15)-OH(13)/a-15:0); PA(18:3(9,11,15)-OH(13)/a-17:0); PA(18:3(9,11,15)-OH(13)/a-21:0); PA(18:3(9,11,15)-OH(13)/a-25:0); PA(18:3(9,11,15)-OH(13)/i-12:0); PA(18:3(9,11,15)-OH(13)/i-13:0); PA(18:3(9,11,15)-OH(13)/i-14:0); PA(18:3(9,11,15)-OH(13)/i-15:0); PA(18:3(9,11,15)-OH(13)/i-16:0); PA(18:3(9,11,15)-OH(13)/i-17:0); PA(18:3(9,11,15)-OH(13)/i-18:0); PA(18:3(9,11,15)-OH(13)/i-19:0); PA(18:3(9,11,15)-OH(13)/i-20:0); PA(18:3(9,11,15)-OH(13)/i-21:0); PA(18:3(9,11,15)-OH(13)/i-22:0); PA(18:3(9,11,15)-OH(13)/i-24:0); PA(18:3(9,11,15)-OH(13)/P-16:0); PA(18:3(9Z,12Z,15Z)/14:0); PA(18:3(9Z,12Z,15Z)/14:1(9Z)); PA(18:3(9Z,12Z,15Z)/15:0); PA(18:3(9Z,12Z,15Z)/16:0); PA(18:3(9Z,12Z,15Z)/16:1(9Z)); PA(18:3(9Z,12Z,15Z)/18:0); PA(18:3(9Z,12Z,15Z)/18:1(11Z)); PA(18:3(9Z,12Z,15Z)/18:1(12Z)-2OH(9,10)); PA(18:3(9Z,12Z,15Z)/18:1(12Z)-O(9S,10R)); PA(18:3(9Z,12Z,15Z)/18:1(9Z)); PA(18:3(9Z,12Z,15Z)/18:1(9Z)-O(12,13)); PA(18:3(9Z,12Z,15Z)/18:2(10E,12Z)+=O(9)); PA(18:3(9Z,12Z,15Z)/18:2(9Z,11E)+=O(13)); PA(18:3(9Z,12Z,15Z)/18:2(9Z,12Z)); PA(18:3(9Z,12Z,15Z)/18:3(10,12,15)-OH(9)); PA(18:3(9Z,12Z,15Z)/18:3(6Z,9Z,12Z)); PA(18:3(9Z,12Z,15Z)/18:3(9,11,15)-OH(13)); PA(18:3(9Z,12Z,15Z)/18:3(9Z,12Z,15Z)); PA(18:3(9Z,12Z,15Z)/18:4(6Z,9Z,12Z,15Z)); PA(18:3(9Z,12Z,15Z)/20:0); PA(18:3(9Z,12Z,15Z)/20:1(11Z)); PA(18:3(9Z,12Z,15Z)/20:2(11Z,14Z)); PA(18:3(9Z,12Z,15Z)/20:3(5Z,11Z,14Z)-O(8,9)); PA(18:3(9Z,12Z,15Z)/20:3(5Z,8Z,11Z)); PA(18:3(9Z,12Z,15Z)/20:3(5Z,8Z,11Z)-O(14R,15S)); PA(18:3(9Z,12Z,15Z)/20:3(5Z,8Z,14Z)-O(11S,12R)); PA(18:3(9Z,12Z,15Z)/20:3(6,8,11)-OH(5)); PA(18:3(9Z,12Z,15Z)/20:3(8Z,11Z,14Z)); PA(18:3(9Z,12Z,15Z)/20:3(8Z,11Z,14Z)-2OH(5,6)); PA(18:3(9Z,12Z,15Z)/20:3(8Z,11Z,14Z)-O(5,6)); PA(18:3(9Z,12Z,15Z)/20:4(5E,8Z,12Z,14Z)-OH(11R)); PA(18:3(9Z,12Z,15Z)/20:4(5Z,7E,11Z,14Z)-OH(9)); PA(18:3(9Z,12Z,15Z)/20:4(5Z,8Z,10E,14Z)-OH(12S)); PA(18:3(9Z,12Z,15Z)/20:4(5Z,8Z,11Z,13E)+=O(15)); PA(18:3(9Z,12Z,15Z)/20:4(5Z,8Z,11Z,13E)-OH(15S)); PA(18:3(9Z,12Z,15Z)/20:4(5Z,8Z,11Z,14Z)); PA(18:3(9Z,12Z,15Z)/20:4(5Z,8Z,11Z,14Z)-OH(16R)); PA(18:3(9Z,12Z,15Z)/20:4(5Z,8Z,11Z,14Z)-OH(17)); PA(18:3(9Z,12Z,15Z)/20:4(5Z,8Z,11Z,14Z)-OH(18R)); PA(18:3(9Z,12Z,15Z)/20:4(5Z,8Z,11Z,14Z)-OH(19S)); PA(18:3(9Z,12Z,15Z)/20:4(5Z,8Z,11Z,14Z)-OH(20)); PA(18:3(9Z,12Z,15Z)/20:4(6E,8Z,11Z,13E)-2OH(5S,15S)); PA(18:3(9Z,12Z,15Z)/20:4(6E,8Z,11Z,14Z)+=O(5)); PA(18:3(9Z,12Z,15Z)/20:4(6E,8Z,11Z,14Z)-OH(5S)); PA(18:3(9Z,12Z,15Z)/20:4(6Z,8E,10E,14Z)-2OH(5S,12R)); PA(18:3(9Z,12Z,15Z)/20:4(7E,9E,11Z,13E)-3OH(5S,6R,15S)); PA(18:3(9Z,12Z,15Z)/20:4(8Z,11Z,14Z,17Z)); PA(18:3(9Z,12Z,15Z)/20:4(8Z,11Z,14Z,17Z)-2OH(5S,6R)); PA(18:3(9Z,12Z,15Z)/20:5(5Z,8Z,10E,14Z,17Z)-OH(12)); PA(18:3(9Z,12Z,15Z)/20:5(5Z,8Z,11Z,14Z,16E)-OH(18)); PA(18:3(9Z,12Z,15Z)/20:5(5Z,8Z,11Z,14Z,16E)-OH(18R)); PA(18:3(9Z,12Z,15Z)/20:5(5Z,8Z,11Z,14Z,17Z)); PA(18:3(9Z,12Z,15Z)/20:5(6E,8Z,11Z,14Z,17Z)-OH(5)); PA(18:3(9Z,12Z,15Z)/20:5(7Z,9Z,11E,13E,17Z)-3OH(5,6,15)); PA(18:3(9Z,12Z,15Z)/22:0); PA(18:3(9Z,12Z,15Z)/22:1(13Z)); PA(18:3(9Z,12Z,15Z)/22:2(13Z,16Z)); PA(18:3(9Z,12Z,15Z)/22:4(7Z,10Z,13Z,16Z)); PA(18:3(9Z,12Z,15Z)/22:5(4Z,7Z,10Z,13Z,16Z)); PA(18:3(9Z,12Z,15Z)/22:5(4Z,7Z,10Z,13Z,19Z)-O(16,17)); PA(18:3(9Z,12Z,15Z)/22:5(7Z,10Z,13Z,16Z,19Z)); PA(18:3(9Z,12Z,15Z)/22:6(4Z,7Z,10Z,12E,16Z,19Z)-OH(14)); PA(18:3(9Z,12Z,15Z)/22:6(4Z,7Z,10Z,13E,15E,19Z)-OH(17)); PA(18:3(9Z,12Z,15Z)/22:6(4Z,7Z,10Z,13Z,16Z,19Z)); PA(18:3(9Z,12Z,15Z)/22:6(4Z,7Z,11E,13Z,15E,19Z)-2OH(10S,17)); PA(18:3(9Z,12Z,15Z)/22:6(4Z,8Z,10Z,13Z,16Z,19Z)-OH(7)); PA(18:3(9Z,12Z,15Z)/22:6(5Z,7Z,10Z,13Z,16Z,19Z)-OH(4)); PA(18:3(9Z,12Z,15Z)/22:6(5Z,8E,10Z,13Z,15E,19Z)-2OH(7S, 17S)); PA(18:3(9Z,12Z,15Z)/24:0); PA(18:3(9Z,12Z,15Z)/24:1(15Z)); PA(18:3(9Z,12Z,15Z)/5-iso PGF2VI); PA(18:3(9Z,12Z,15Z)/6 keto-PGF1alpha); PA(18:3(9Z,12Z,15Z)/LTE4); PA(18:3(9Z,12Z,15Z)/PGD1); PA(18:3(9Z,12Z,15Z)/PGD2); PA(18:3(9Z,12Z,15Z)/PGE1); PA(18:3(9Z,12Z,15Z)/PGE2); PA(18:3(9Z,12Z,15Z)/PGF1alpha); PA(18:3(9Z,12Z,15Z)/PGF2alpha); PA(18:3(9Z,12Z,15Z)/PGJ2); PA(18:3(9Z,12Z,15Z)/TXB2); PA(18:4(6Z,9Z,12Z,15Z)/14:0); PA(18:4(6Z,9Z,12Z,15Z)/14:1(9Z)); PA(18:4(6Z,9Z,12Z,15Z)/15:0); PA(18:4(6Z,9Z,12Z,15Z)/16:0); PA(18:4(6Z,9Z,12Z,15Z)/16:1(9Z)); PA(18:4(6Z,9Z,12Z,15Z)/18:0); PA(18:4(6Z,9Z,12Z,15Z)/18:1(11Z)); PA(18:4(6Z,9Z,12Z,15Z)/18:1(12Z)-2OH(9,10)); PA(18:4(6Z,9Z,12Z,15Z)/18:1(12Z)-O(9S,10R)); PA(18:4(6Z,9Z,12Z,15Z)/18:1(9Z)); PA(18:4(6Z,9Z,12Z,15Z)/18:1(9Z)-O(12,13)); PA(18:4(6Z,9Z,12Z,15Z)/18:2(10E,12Z)+=O(9)); PA(18:4(6Z,9Z,12Z,15Z)/18:2(9Z,11E)+=O(13)); PA(18:4(6Z,9Z,12Z,15Z)/18:2(9Z,12Z)); PA(18:4(6Z,9Z,12Z,15Z)/18:3(10,12,15)-OH(9)); PA(18:4(6Z,9Z,12Z,15Z)/18:3(6Z,9Z,12Z)); PA(18:4(6Z,9Z,12Z,15Z)/18:3(9,11,15)-OH(13)); PA(18:4(6Z,9Z,12Z,15Z)/18:3(9Z,12Z,15Z)); PA(18:4(6Z,9Z,12Z,15Z)/18:4(6Z,9Z,12Z,15Z)); PA(18:4(6Z,9Z,12Z,15Z)/20:0); PA(18:4(6Z,9Z,12Z,15Z)/20:1(11Z)); PA(18:4(6Z,9Z,12Z,15Z)/20:2(11Z,14Z)); PA(18:4(6Z,9Z,12Z,15Z)/20:3(5Z,11Z,14Z)-O(8,9)); PA(18:4(6Z,9Z,12Z,15Z)/20:3(5Z,8Z,11Z)); PA(18:4(6Z,9Z,12Z,15Z)/20:3(5Z,8Z,11Z)-O(14R,15S)); PA(18:4(6Z,9Z,12Z,15Z)/20:3(5Z,8Z,14Z)-O(11S,12R)); PA(18:4(6Z,9Z,12Z,15Z)/20:3(6,8,11)-OH(5)); PA(18:4(6Z,9Z,12Z,15Z)/20:3(8Z,11Z,14Z)); PA(18:4(6Z,9Z,12Z,15Z)/20:3(8Z,11Z,14Z)-2OH(5,6)); PA(18:4(6Z,9Z,12Z,15Z)/20:3(8Z,11Z,14Z)-O(5,6)); PA(18:4(6Z,9Z,12Z,15Z)/20:4(5E,8Z,12Z,14Z)-OH(11R)); PA(18:4(6Z,9Z,12Z,15Z)/20:4(5Z,7E,11Z,14Z)-OH(9)); PA(18:4(6Z,9Z,12Z,15Z)/20:4(5Z,8Z,10E,14Z)-OH(12S)); PA(18:4(6Z,9Z,12Z,15Z)/20:4(5Z,8Z,11Z,13E)+=O(15)); PA(18:4(6Z,9Z,12Z,15Z)/20:4(5Z,8Z,11Z,13E)-OH(15S)); PA(18:4(6Z,9Z,12Z,15Z)/20:4(5Z,8Z,11Z,14Z)); PA(18:4(6Z,9Z,12Z,15Z)/20:4(5Z,8Z,11Z,14Z)-OH(16R)); PA(18:4(6Z,9Z,12Z,15Z)/20:4(5Z,8Z,11Z,14Z)-OH(17)); PA(18:4(6Z,9Z,12Z,15Z)/20:4(5Z,8Z,11Z,14Z)-OH(18R)); PA(18:4(6Z,9Z,12Z,15Z)/20:4(5Z,8Z,11Z,14Z)-OH(19S)); PA(18:4(6Z,9Z,12Z,15Z)/20:4(5Z,8Z,11Z,14Z)-OH(20)); PA(18:4(6Z,9Z,12Z,15Z)/20:4(6E,8Z,11Z,13E)-2OH(5S,15S)); PA(18:4(6Z,9Z,12Z,15Z)/20:4(6E,8Z,11Z,14Z)+=O(5)); PA(18:4(6Z,9Z,12Z,15Z)/20:4(6E,8Z,11Z,14Z)-OH(5S)); PA(18:4(6Z,9Z,12Z,15Z)/20:4(6Z,8E,10E,14Z)-2OH(5S,12R)); PA(18:4(6Z,9Z,12Z,15Z)/20:4(7E,9E,11Z,13E)-3OH(5S,6R,15S)); PA(18:4(6Z,9Z,12Z,15Z)/20:4(8Z,11Z,14Z,17Z)); PA(18:4(6Z,9Z,12Z,15Z)/20:4(8Z,11Z,14Z,17Z)-2OH(5S,6R)); PA(18:4(6Z,9Z,12Z,15Z)/20:5(5Z,8Z,10E,14Z,17Z)-OH(12)); PA(18:4(6Z,9Z,12Z,15Z)/20:5(5Z,8Z,11Z,14Z,16E)-OH(18)); PA(18:4(6Z,9Z,12Z,15Z)/20:5(5Z,8Z,11Z,14Z,16E)-OH(18R)); PA(18:4(6Z,9Z,12Z,15Z)/20:5(5Z,8Z,11Z,14Z,17Z)); PA(18:4(6Z,9Z,12Z,15Z)/20:5(6E,8Z,11Z,14Z,17Z)-OH(5)); PA(18:4(6Z,9Z,12Z,15Z)/20:5(7Z,9Z,11E,13E,17Z)-3OH(5,6,15)); PA(18:4(6Z,9Z,12Z,15Z)/22:0); PA(18:4(6Z,9Z,12Z,15Z)/22:1(13Z)); PA(18:4(6Z,9Z,12Z,15Z)/22:2(13Z,16Z)); PA(18:4(6Z,9Z,12Z,15Z)/22:4(7Z,10Z,13Z,16Z)); PA(18:4(6Z,9Z,12Z,15Z)/22:5(4Z,7Z,10Z,13Z,16Z)); PA(18:4(6Z,9Z,12Z,15Z)/22:5(4Z,7Z,10Z,13Z,19Z)-O(16,17)); PA(18:4(6Z,9Z,12Z,15Z)/22:5(7Z,10Z,13Z,16Z,19Z)); PA(18:4(6Z,9Z,12Z,15Z)/22:6(4Z,7Z,10Z,12E,16Z,19Z)-OH(14)); PA(18:4(6Z,9Z,12Z,15Z)/22:6(4Z,7Z,10Z,13E,15E,19Z)-OH(17)); PA(18:4(6Z,9Z,12Z,15Z)/22:6(4Z,7Z,10Z,13Z,16Z,19Z)); PA(18:4(6Z,9Z,12Z,15Z)/22:6(4Z,7Z,11E,13Z,15E,19Z)-2OH(10S,17)); PA(18:4(6Z,9Z,12Z,15Z)/22:6(4Z,8Z,10Z,13Z,16Z,19Z)-OH(7)); PA(18:4(6Z,9Z,12Z,15Z)/22:6(5Z,7Z,10Z,13Z,16Z,19Z)-OH(4)); PA(18:4(6Z,9Z,12Z,15Z)/22:6(5Z,8E,10Z,13Z,15E,19Z)-2OH(7S, 17S)); PA(18:4(6Z,9Z,12Z,15Z)/24:0); PA(18:4(6Z,9Z,12Z,15Z)/24:1(15Z)); PA(18:4(6Z,9Z,12Z,15Z)/5-iso PGF2VI); PA(18:4(6Z,9Z,12Z,15Z)/6 keto-PGF1alpha); PA(18:4(6Z,9Z,12Z,15Z)/LTE4); PA(18:4(6Z,9Z,12Z,15Z)/PGD1); PA(18:4(6Z,9Z,12Z,15Z)/PGD2); PA(18:4(6Z,9Z,12Z,15Z)/PGE1); PA(18:4(6Z,9Z,12Z,15Z)/PGE2); PA(18:4(6Z,9Z,12Z,15Z)/PGF1alpha); PA(18:4(6Z,9Z,12Z,15Z)/PGF2alpha); PA(18:4(6Z,9Z,12Z,15Z)/PGJ2); PA(18:4(6Z,9Z,12Z,15Z)/TXB2); PA(19:0/18:1(12Z)-2OH(9,10)); PA(19:0/18:1(12Z)-O(9S,10R)); PA(19:0/18:1(9Z)-O(12,13)); PA(19:0/18:2(10E,12Z)+=O(9)); PA(19:0/18:2(9Z,11E)+=O(13)); PA(19:0/18:3(10,12,15)-OH(9)); PA(19:0/18:3(9,11,15)-OH(13)); PA(19:0/19:0); PA(19:0/20:0); PA(19:0/20:3(5Z,11Z,14Z)-O(8,9)); PA(19:0/20:3(5Z,8Z,11Z)-O(14R,15S)); PA(19:0/20:3(5Z,8Z,14Z)-O(11S,12R)); PA(19:0/20:3(6,8,11)-OH(5)); PA(19:0/20:3(8Z,11Z,14Z)-2OH(5,6)); PA(19:0/20:3(8Z,11Z,14Z)-O(5,6)); PA(19:0/20:4(5E,8Z,12Z,14Z)-OH(11R)); PA(19:0/20:4(5Z,7E,11Z,14Z)-OH(9)); PA(19:0/20:4(5Z,8Z,10E,14Z)-OH(12S)); PA(19:0/20:4(5Z,8Z,11Z,13E)+=O(15)); PA(19:0/20:4(5Z,8Z,11Z,13E)-OH(15S)); PA(19:0/20:4(5Z,8Z,11Z,14Z)-OH(16R)); PA(19:0/20:4(5Z,8Z,11Z,14Z)-OH(17)); PA(19:0/20:4(5Z,8Z,11Z,14Z)-OH(18R)); PA(19:0/20:4(5Z,8Z,11Z,14Z)-OH(19S)); PA(19:0/20:4(5Z,8Z,11Z,14Z)-OH(20)); PA(19:0/20:4(6E,8Z,11Z,13E)-2OH(5S,15S)); PA(19:0/20:4(6E,8Z,11Z,14Z)+=O(5)); PA(19:0/20:4(6E,8Z,11Z,14Z)-OH(5S)); PA(19:0/20:4(6Z,8E,10E,14Z)-2OH(5S,12R)); PA(19:0/20:4(7E,9E,11Z,13E)-3OH(5S,6R,15S)); PA(19:0/20:4(8Z,11Z,14Z,17Z)-2OH(5S,6R)); PA(19:0/20:5(5Z,8Z,10E,14Z,17Z)-OH(12)); PA(19:0/20:5(5Z,8Z,11Z,14Z,16E)-OH(18)); PA(19:0/20:5(5Z,8Z,11Z,14Z,16E)-OH(18R)); PA(19:0/20:5(6E,8Z,11Z,14Z,17Z)-OH(5)); PA(19:0/20:5(7Z,9Z,11E,13E,17Z)-3OH(5,6,15)); PA(19:0/21:0); PA(19:0/22:0); PA(19:0/22:5(4Z,7Z,10Z,13Z,19Z)-O(16,17)); PA(19:0/22:6(4Z,7Z,10Z,12E,16Z,19Z)-OH(14)); PA(19:0/22:6(4Z,7Z,10Z,13E,15E,19Z)-OH(17)); PA(19:0/22:6(4Z,7Z,11E,13Z,15E,19Z)-2OH(10S,17)); PA(19:0/22:6(4Z,8Z,10Z,13Z,16Z,19Z)-OH(7)); PA(19:0/22:6(5Z,7Z,10Z,13Z,16Z,19Z)-OH(4)); PA(19:0/22:6(5Z,8E,10Z,13Z,15E,19Z)-2OH(7S, 17S)); PA(19:0/5-iso PGF2VI); PA(19:0/6 keto-PGF1alpha); PA(19:0/a-21:0); PA(19:0/a-25:0); PA(19:0/i-20:0); PA(19:0/i-21:0); PA(19:0/i-22:0); PA(19:0/i-24:0); PA(19:0/LTE4); PA(19:0/PGD1); PA(19:0/PGD2); PA(19:0/PGE1); PA(19:0/PGE2); PA(19:0/PGF1alpha); PA(19:0/PGF2alpha); PA(19:0/PGJ2); PA(19:0/TXB2); PA(19:2(10Z,13Z)/18:1(12Z)-2OH(9,10)); PA(19:2(10Z,13Z)/18:1(12Z)-O(9S,10R)); PA(19:2(10Z,13Z)/18:1(9Z)-O(12,13)); PA(19:2(10Z,13Z)/18:2(10E,12Z)+=O(9)); PA(19:2(10Z,13Z)/18:2(9Z,11E)+=O(13)); PA(19:2(10Z,13Z)/18:3(10,12,15)-OH(9)); PA(19:2(10Z,13Z)/18:3(9,11,15)-OH(13)); PA(19:2(10Z,13Z)/20:3(5Z,11Z,14Z)-O(8,9)); PA(19:2(10Z,13Z)/20:3(5Z,8Z,11Z)-O(14R,15S)); PA(19:2(10Z,13Z)/20:3(5Z,8Z,14Z)-O(11S,12R)); PA(19:2(10Z,13Z)/20:3(6,8,11)-OH(5)); PA(19:2(10Z,13Z)/20:3(8Z,11Z,14Z)-2OH(5,6)); PA(19:2(10Z,13Z)/20:3(8Z,11Z,14Z)-O(5,6)); PA(19:2(10Z,13Z)/20:4(5E,8Z,12Z,14Z)-OH(11R)); PA(19:2(10Z,13Z)/20:4(5Z,7E,11Z,14Z)-OH(9)); PA(19:2(10Z,13Z)/20:4(5Z,8Z,10E,14Z)-OH(12S)); PA(19:2(10Z,13Z)/20:4(5Z,8Z,11Z,13E)+=O(15)); PA(19:2(10Z,13Z)/20:4(5Z,8Z,11Z,13E)-OH(15S)); PA(19:2(10Z,13Z)/20:4(5Z,8Z,11Z,14Z)-OH(16R)); PA(19:2(10Z,13Z)/20:4(5Z,8Z,11Z,14Z)-OH(17)); PA(19:2(10Z,13Z)/20:4(5Z,8Z,11Z,14Z)-OH(18R)); PA(19:2(10Z,13Z)/20:4(5Z,8Z,11Z,14Z)-OH(19S)); PA(19:2(10Z,13Z)/20:4(5Z,8Z,11Z,14Z)-OH(20)); PA(19:2(10Z,13Z)/20:4(6E,8Z,11Z,13E)-2OH(5S,15S)); PA(19:2(10Z,13Z)/20:4(6E,8Z,11Z,14Z)+=O(5)); PA(19:2(10Z,13Z)/20:4(6E,8Z,11Z,14Z)-OH(5S)); PA(19:2(10Z,13Z)/20:4(6Z,8E,10E,14Z)-2OH(5S,12R)); PA(19:2(10Z,13Z)/20:4(7E,9E,11Z,13E)-3OH(5S,6R,15S)); PA(19:2(10Z,13Z)/20:4(8Z,11Z,14Z,17Z)-2OH(5S,6R)); PA(19:2(10Z,13Z)/20:5(5Z,8Z,10E,14Z,17Z)-OH(12)); PA(19:2(10Z,13Z)/20:5(5Z,8Z,11Z,14Z,16E)-OH(18)); PA(19:2(10Z,13Z)/20:5(5Z,8Z,11Z,14Z,16E)-OH(18R)); PA(19:2(10Z,13Z)/20:5(6E,8Z,11Z,14Z,17Z)-OH(5)); PA(19:2(10Z,13Z)/20:5(7Z,9Z,11E,13E,17Z)-3OH(5,6,15)); PA(19:2(10Z,13Z)/22:5(4Z,7Z,10Z,13Z,19Z)-O(16,17)); PA(19:2(10Z,13Z)/22:6(4Z,7Z,10Z,12E,16Z,19Z)-OH(14)); PA(19:2(10Z,13Z)/22:6(4Z,7Z,10Z,13E,15E,19Z)-OH(17)); PA(19:2(10Z,13Z)/22:6(4Z,7Z,11E,13Z,15E,19Z)-2OH(10S,17)); PA(19:2(10Z,13Z)/22:6(4Z,8Z,10Z,13Z,16Z,19Z)-OH(7)); PA(19:2(10Z,13Z)/22:6(5Z,7Z,10Z,13Z,16Z,19Z)-OH(4)); PA(19:2(10Z,13Z)/22:6(5Z,8E,10Z,13Z,15E,19Z)-2OH(7S, 17S)); PA(19:2(10Z,13Z)/5-iso PGF2VI); PA(19:2(10Z,13Z)/6 keto-PGF1alpha); PA(19:2(10Z,13Z)/LTE4); PA(19:2(10Z,13Z)/PGD1); PA(19:2(10Z,13Z)/PGD2); PA(19:2(10Z,13Z)/PGE1); PA(19:2(10Z,13Z)/PGE2); PA(19:2(10Z,13Z)/PGF1alpha); PA(19:2(10Z,13Z)/PGF2alpha); PA(19:2(10Z,13Z)/PGJ2); PA(19:2(10Z,13Z)/TXB2); PA(20:0/10:0); PA(20:0/12:0); PA(20:0/13:0); PA(20:0/14:0); PA(20:0/14:1(9Z)); PA(20:0/15:0); PA(20:0/16:0); PA(20:0/16:1(9Z)); PA(20:0/17:0); PA(20:0/18:0); PA(20:0/18:1(11Z)); PA(20:0/18:1(12Z)-2OH(9,10)); PA(20:0/18:1(12Z)-O(9S,10R)); PA(20:0/18:1(9Z)); PA(20:0/18:1(9Z)-O(12,13)); PA(20:0/18:2(10E,12Z)+=O(9)); PA(20:0/18:2(9Z,11E)+=O(13)); PA(20:0/18:2(9Z,12Z)); PA(20:0/18:3(10,12,15)-OH(9)); PA(20:0/18:3(6Z,9Z,12Z)); PA(20:0/18:3(9,11,15)-OH(13)); PA(20:0/18:3(9Z,12Z,15Z)); PA(20:0/18:4(6Z,9Z,12Z,15Z)); PA(20:0/19:0); PA(20:0/20:0); PA(20:0/20:1(11Z)); PA(20:0/20:2(11Z,14Z)); PA(20:0/20:3(5Z,11Z,14Z)-O(8,9)); PA(20:0/20:3(5Z,8Z,11Z)); PA(20:0/20:3(5Z,8Z,11Z)-O(14R,15S)); PA(20:0/20:3(5Z,8Z,14Z)-O(11S,12R)); PA(20:0/20:3(6,8,11)-OH(5)); PA(20:0/20:3(8Z,11Z,14Z)); PA(20:0/20:3(8Z,11Z,14Z)-2OH(5,6)); PA(20:0/20:3(8Z,11Z,14Z)-O(5,6)); PA(20:0/20:4(5E,8Z,12Z,14Z)-OH(11R)); PA(20:0/20:4(5Z,7E,11Z,14Z)-OH(9)); PA(20:0/20:4(5Z,8Z,10E,14Z)-OH(12S)); PA(20:0/20:4(5Z,8Z,11Z,13E)+=O(15)); PA(20:0/20:4(5Z,8Z,11Z,13E)-OH(15S)); PA(20:0/20:4(5Z,8Z,11Z,14Z)); PA(20:0/20:4(5Z,8Z,11Z,14Z)-OH(16R)); PA(20:0/20:4(5Z,8Z,11Z,14Z)-OH(17)); PA(20:0/20:4(5Z,8Z,11Z,14Z)-OH(18R)); PA(20:0/20:4(5Z,8Z,11Z,14Z)-OH(19S)); PA(20:0/20:4(5Z,8Z,11Z,14Z)-OH(20)); PA(20:0/20:4(6E,8Z,11Z,13E)-2OH(5S,15S)); PA(20:0/20:4(6E,8Z,11Z,14Z)+=O(5)); PA(20:0/20:4(6E,8Z,11Z,14Z)-OH(5S)); PA(20:0/20:4(6Z,8E,10E,14Z)-2OH(5S,12R)); PA(20:0/20:4(7E,9E,11Z,13E)-3OH(5S,6R,15S)); PA(20:0/20:4(8Z,11Z,14Z,17Z)); PA(20:0/20:4(8Z,11Z,14Z,17Z)-2OH(5S,6R)); PA(20:0/20:5(5Z,8Z,10E,14Z,17Z)-OH(12)); PA(20:0/20:5(5Z,8Z,11Z,14Z,16E)-OH(18)); PA(20:0/20:5(5Z,8Z,11Z,14Z,16E)-OH(18R)); PA(20:0/20:5(5Z,8Z,11Z,14Z,17Z)); PA(20:0/20:5(6E,8Z,11Z,14Z,17Z)-OH(5)); PA(20:0/20:5(7Z,9Z,11E,13E,17Z)-3OH(5,6,15)); PA(20:0/21:0); PA(20:0/22:0); PA(20:0/22:1(13Z)); PA(20:0/22:2(13Z,16Z)); PA(20:0/22:4(7Z,10Z,13Z,16Z)); PA(20:0/22:5(4Z,7Z,10Z,13Z,16Z)); PA(20:0/22:5(4Z,7Z,10Z,13Z,19Z)-O(16,17)); PA(20:0/22:5(7Z,10Z,13Z,16Z,19Z)); PA(20:0/22:6(4Z,7Z,10Z,12E,16Z,19Z)-OH(14)); PA(20:0/22:6(4Z,7Z,10Z,13E,15E,19Z)-OH(17)); PA(20:0/22:6(4Z,7Z,10Z,13Z,16Z,19Z)); PA(20:0/22:6(4Z,7Z,11E,13Z,15E,19Z)-2OH(10S,17)); PA(20:0/22:6(4Z,8Z,10Z,13Z,16Z,19Z)-OH(7)); PA(20:0/22:6(5Z,7Z,10Z,13Z,16Z,19Z)-OH(4)); PA(20:0/22:6(5Z,8E,10Z,13Z,15E,19Z)-2OH(7S, 17S)); PA(20:0/24:0); PA(20:0/24:1(15Z)); PA(20:0/5-iso PGF2VI); PA(20:0/6 keto-PGF1alpha); PA(20:0/8:0); PA(20:0/a-13:0); PA(20:0/a-15:0); PA(20:0/a-17:0); PA(20:0/a-21:0); PA(20:0/a-25:0); PA(20:0/i-12:0); PA(20:0/i-13:0); PA(20:0/i-14:0); PA(20:0/i-15:0); PA(20:0/i-16:0); PA(20:0/i-17:0); PA(20:0/i-18:0); PA(20:0/i-19:0); PA(20:0/i-20:0); PA(20:0/i-21:0); PA(20:0/i-22:0); PA(20:0/i-24:0); PA(20:0/LTE4); PA(20:0/PGD1); PA(20:0/PGD2); PA(20:0/PGE1); PA(20:0/PGE2); PA(20:0/PGF1alpha); PA(20:0/PGF2alpha); PA(20:0/PGJ2); PA(20:0/TXB2); PA(20:1(11Z)/14:0); PA(20:1(11Z)/14:1(9Z)); PA(20:1(11Z)/15:0); PA(20:1(11Z)/16:0); PA(20:1(11Z)/16:1(9Z)); PA(20:1(11Z)/18:0); PA(20:1(11Z)/18:1(11Z)); PA(20:1(11Z)/18:1(12Z)-2OH(9,10)); PA(20:1(11Z)/18:1(12Z)-O(9S,10R)); PA(20:1(11Z)/18:1(9Z)); PA(20:1(11Z)/18:1(9Z)-O(12,13)); PA(20:1(11Z)/18:2(10E,12Z)+=O(9)); PA(20:1(11Z)/18:2(9Z,11E)+=O(13)); PA(20:1(11Z)/18:2(9Z,12Z)); PA(20:1(11Z)/18:3(10,12,15)-OH(9)); PA(20:1(11Z)/18:3(6Z,9Z,12Z)); PA(20:1(11Z)/18:3(9,11,15)-OH(13)); PA(20:1(11Z)/18:3(9Z,12Z,15Z)); PA(20:1(11Z)/18:4(6Z,9Z,12Z,15Z)); PA(20:1(11Z)/20:0); PA(20:1(11Z)/20:1(11Z)); PA(20:1(11Z)/20:2(11Z,14Z)); PA(20:1(11Z)/20:3(5Z,11Z,14Z)-O(8,9)); PA(20:1(11Z)/20:3(5Z,8Z,11Z)); PA(20:1(11Z)/20:3(5Z,8Z,11Z)-O(14R,15S)); PA(20:1(11Z)/20:3(5Z,8Z,14Z)-O(11S,12R)); PA(20:1(11Z)/20:3(6,8,11)-OH(5)); PA(20:1(11Z)/20:3(8Z,11Z,14Z)); PA(20:1(11Z)/20:3(8Z,11Z,14Z)-2OH(5,6)); PA(20:1(11Z)/20:3(8Z,11Z,14Z)-O(5,6)); PA(20:1(11Z)/20:4(5E,8Z,12Z,14Z)-OH(11R)); PA(20:1(11Z)/20:4(5Z,7E,11Z,14Z)-OH(9)); PA(20:1(11Z)/20:4(5Z,8Z,10E,14Z)-OH(12S)); PA(20:1(11Z)/20:4(5Z,8Z,11Z,13E)+=O(15)); PA(20:1(11Z)/20:4(5Z,8Z,11Z,13E)-OH(15S)); PA(20:1(11Z)/20:4(5Z,8Z,11Z,14Z)); PA(20:1(11Z)/20:4(5Z,8Z,11Z,14Z)-OH(16R)); PA(20:1(11Z)/20:4(5Z,8Z,11Z,14Z)-OH(17)); PA(20:1(11Z)/20:4(5Z,8Z,11Z,14Z)-OH(18R)); PA(20:1(11Z)/20:4(5Z,8Z,11Z,14Z)-OH(19S)); PA(20:1(11Z)/20:4(5Z,8Z,11Z,14Z)-OH(20)); PA(20:1(11Z)/20:4(6E,8Z,11Z,13E)-2OH(5S,15S)); PA(20:1(11Z)/20:4(6E,8Z,11Z,14Z)+=O(5)); PA(20:1(11Z)/20:4(6E,8Z,11Z,14Z)-OH(5S)); PA(20:1(11Z)/20:4(6Z,8E,10E,14Z)-2OH(5S,12R)); PA(20:1(11Z)/20:4(7E,9E,11Z,13E)-3OH(5S,6R,15S)); PA(20:1(11Z)/20:4(8Z,11Z,14Z,17Z)); PA(20:1(11Z)/20:4(8Z,11Z,14Z,17Z)-2OH(5S,6R)); PA(20:1(11Z)/20:5(5Z,8Z,10E,14Z,17Z)-OH(12)); PA(20:1(11Z)/20:5(5Z,8Z,11Z,14Z,16E)-OH(18)); PA(20:1(11Z)/20:5(5Z,8Z,11Z,14Z,16E)-OH(18R)); PA(20:1(11Z)/20:5(5Z,8Z,11Z,14Z,17Z)); PA(20:1(11Z)/20:5(6E,8Z,11Z,14Z,17Z)-OH(5)); PA(20:1(11Z)/20:5(7Z,9Z,11E,13E,17Z)-3OH(5,6,15)); PA(20:1(11Z)/22:0); PA(20:1(11Z)/22:1(13Z)); PA(20:1(11Z)/22:2(13Z,16Z)); PA(20:1(11Z)/22:4(7Z,10Z,13Z,16Z)); PA(20:1(11Z)/22:5(4Z,7Z,10Z,13Z,16Z)); PA(20:1(11Z)/22:5(4Z,7Z,10Z,13Z,19Z)-O(16,17)); PA(20:1(11Z)/22:5(7Z,10Z,13Z,16Z,19Z)); PA(20:1(11Z)/22:6(4Z,7Z,10Z,12E,16Z,19Z)-OH(14)); PA(20:1(11Z)/22:6(4Z,7Z,10Z,13E,15E,19Z)-OH(17)); PA(20:1(11Z)/22:6(4Z,7Z,10Z,13Z,16Z,19Z)); PA(20:1(11Z)/22:6(4Z,7Z,11E,13Z,15E,19Z)-2OH(10S,17)); PA(20:1(11Z)/22:6(4Z,8Z,10Z,13Z,16Z,19Z)-OH(7)); PA(20:1(11Z)/22:6(5Z,7Z,10Z,13Z,16Z,19Z)-OH(4)); PA(20:1(11Z)/22:6(5Z,8E,10Z,13Z,15E,19Z)-2OH(7S, 17S)); PA(20:1(11Z)/24:0); PA(20:1(11Z)/24:1(15Z)); PA(20:1(11Z)/5-iso PGF2VI); PA(20:1(11Z)/6 keto-PGF1alpha); PA(20:1(11Z)/LTE4); PA(20:1(11Z)/PGD1); PA(20:1(11Z)/PGD2); PA(20:1(11Z)/PGE1); PA(20:1(11Z)/PGE2); PA(20:1(11Z)/PGF1alpha); PA(20:1(11Z)/PGF2alpha); PA(20:1(11Z)/PGJ2); PA(20:1(11Z)/TXB2); PA(20:2(11Z,14Z)/14:0); PA(20:2(11Z,14Z)/14:1(9Z)); PA(20:2(11Z,14Z)/15:0); PA(20:2(11Z,14Z)/16:0); PA(20:2(11Z,14Z)/16:1(9Z)); PA(20:2(11Z,14Z)/18:0); PA(20:2(11Z,14Z)/18:1(11Z)); PA(20:2(11Z,14Z)/18:1(12Z)-2OH(9,10)); PA(20:2(11Z,14Z)/18:1(12Z)-O(9S,10R)); PA(20:2(11Z,14Z)/18:1(9Z)); PA(20:2(11Z,14Z)/18:1(9Z)-O(12,13)); PA(20:2(11Z,14Z)/18:2(10E,12Z)+=O(9)); PA(20:2(11Z,14Z)/18:2(9Z,11E)+=O(13)); PA(20:2(11Z,14Z)/18:2(9Z,12Z)); PA(20:2(11Z,14Z)/18:3(10,12,15)-OH(9)); PA(20:2(11Z,14Z)/18:3(6Z,9Z,12Z)); PA(20:2(11Z,14Z)/18:3(9,11,15)-OH(13)); PA(20:2(11Z,14Z)/18:3(9Z,12Z,15Z)); PA(20:2(11Z,14Z)/18:4(6Z,9Z,12Z,15Z)); PA(20:2(11Z,14Z)/20:0); PA(20:2(11Z,14Z)/20:1(11Z)); PA(20:2(11Z,14Z)/20:2(11Z,14Z)); PA(20:2(11Z,14Z)/20:3(5Z,11Z,14Z)-O(8,9)); PA(20:2(11Z,14Z)/20:3(5Z,8Z,11Z)); PA(20:2(11Z,14Z)/20:3(5Z,8Z,11Z)-O(14R,15S)); PA(20:2(11Z,14Z)/20:3(5Z,8Z,14Z)-O(11S,12R)); PA(20:2(11Z,14Z)/20:3(6,8,11)-OH(5)); PA(20:2(11Z,14Z)/20:3(8Z,11Z,14Z)); PA(20:2(11Z,14Z)/20:3(8Z,11Z,14Z)-2OH(5,6)); PA(20:2(11Z,14Z)/20:3(8Z,11Z,14Z)-O(5,6)); PA(20:2(11Z,14Z)/20:4(5E,8Z,12Z,14Z)-OH(11R)); PA(20:2(11Z,14Z)/20:4(5Z,7E,11Z,14Z)-OH(9)); PA(20:2(11Z,14Z)/20:4(5Z,8Z,10E,14Z)-OH(12S)); PA(20:2(11Z,14Z)/20:4(5Z,8Z,11Z,13E)+=O(15)); PA(20:2(11Z,14Z)/20:4(5Z,8Z,11Z,13E)-OH(15S)); PA(20:2(11Z,14Z)/20:4(5Z,8Z,11Z,14Z)); PA(20:2(11Z,14Z)/20:4(5Z,8Z,11Z,14Z)-OH(16R)); PA(20:2(11Z,14Z)/20:4(5Z,8Z,11Z,14Z)-OH(17)); PA(20:2(11Z,14Z)/20:4(5Z,8Z,11Z,14Z)-OH(18R)); PA(20:2(11Z,14Z)/20:4(5Z,8Z,11Z,14Z)-OH(19S)); PA(20:2(11Z,14Z)/20:4(5Z,8Z,11Z,14Z)-OH(20)); PA(20:2(11Z,14Z)/20:4(6E,8Z,11Z,13E)-2OH(5S,15S)); PA(20:2(11Z,14Z)/20:4(6E,8Z,11Z,14Z)+=O(5)); PA(20:2(11Z,14Z)/20:4(6E,8Z,11Z,14Z)-OH(5S)); PA(20:2(11Z,14Z)/20:4(6Z,8E,10E,14Z)-2OH(5S,12R)); PA(20:2(11Z,14Z)/20:4(7E,9E,11Z,13E)-3OH(5S,6R,15S)); PA(20:2(11Z,14Z)/20:4(8Z,11Z,14Z,17Z)); PA(20:2(11Z,14Z)/20:4(8Z,11Z,14Z,17Z)-2OH(5S,6R)); PA(20:2(11Z,14Z)/20:5(5Z,8Z,10E,14Z,17Z)-OH(12)); PA(20:2(11Z,14Z)/20:5(5Z,8Z,11Z,14Z,16E)-OH(18)); PA(20:2(11Z,14Z)/20:5(5Z,8Z,11Z,14Z,16E)-OH(18R)); PA(20:2(11Z,14Z)/20:5(5Z,8Z,11Z,14Z,17Z)); PA(20:2(11Z,14Z)/20:5(6E,8Z,11Z,14Z,17Z)-OH(5)); PA(20:2(11Z,14Z)/20:5(7Z,9Z,11E,13E,17Z)-3OH(5,6,15)); PA(20:2(11Z,14Z)/22:0); PA(20:2(11Z,14Z)/22:1(13Z)); PA(20:2(11Z,14Z)/22:2(13Z,16Z)); PA(20:2(11Z,14Z)/22:4(7Z,10Z,13Z,16Z)); PA(20:2(11Z,14Z)/22:5(4Z,7Z,10Z,13Z,16Z)); PA(20:2(11Z,14Z)/22:5(4Z,7Z,10Z,13Z,19Z)-O(16,17)); PA(20:2(11Z,14Z)/22:5(7Z,10Z,13Z,16Z,19Z)); PA(20:2(11Z,14Z)/22:6(4Z,7Z,10Z,12E,16Z,19Z)-OH(14)); PA(20:2(11Z,14Z)/22:6(4Z,7Z,10Z,13E,15E,19Z)-OH(17)); PA(20:2(11Z,14Z)/22:6(4Z,7Z,10Z,13Z,16Z,19Z)); PA(20:2(11Z,14Z)/22:6(4Z,7Z,11E,13Z,15E,19Z)-2OH(10S,17)); PA(20:2(11Z,14Z)/22:6(4Z,8Z,10Z,13Z,16Z,19Z)-OH(7)); PA(20:2(11Z,14Z)/22:6(5Z,7Z,10Z,13Z,16Z,19Z)-OH(4)); PA(20:2(11Z,14Z)/22:6(5Z,8E,10Z,13Z,15E,19Z)-2OH(7S, 17S)); PA(20:2(11Z,14Z)/24:0); PA(20:2(11Z,14Z)/24:1(15Z)); PA(20:2(11Z,14Z)/5-iso PGF2VI); PA(20:2(11Z,14Z)/6 keto-PGF1alpha); PA(20:2(11Z,14Z)/LTE4); PA(20:2(11Z,14Z)/PGD1); PA(20:2(11Z,14Z)/PGD2); PA(20:2(11Z,14Z)/PGE1); PA(20:2(11Z,14Z)/PGE2); PA(20:2(11Z,14Z)/PGF1alpha); PA(20:2(11Z,14Z)/PGF2alpha); PA(20:2(11Z,14Z)/PGJ2); PA(20:2(11Z,14Z)/TXB2); PA(20:3(5Z,11Z,14Z)-O(8,9)/10:0); PA(20:3(5Z,11Z,14Z)-O(8,9)/12:0); PA(20:3(5Z,11Z,14Z)-O(8,9)/13:0); PA(20:3(5Z,11Z,14Z)-O(8,9)/14:0); PA(20:3(5Z,11Z,14Z)-O(8,9)/14:1(9Z)); PA(20:3(5Z,11Z,14Z)-O(8,9)/15:0); PA(20:3(5Z,11Z,14Z)-O(8,9)/16:0); PA(20:3(5Z,11Z,14Z)-O(8,9)/16:1(9Z)); PA(20:3(5Z,11Z,14Z)-O(8,9)/17:0); PA(20:3(5Z,11Z,14Z)-O(8,9)/18:0); PA(20:3(5Z,11Z,14Z)-O(8,9)/18:1(11Z)); PA(20:3(5Z,11Z,14Z)-O(8,9)/18:1(9Z)); PA(20:3(5Z,11Z,14Z)-O(8,9)/18:2(9Z,11Z)); PA(20:3(5Z,11Z,14Z)-O(8,9)/18:2(9Z,12Z)); PA(20:3(5Z,11Z,14Z)-O(8,9)/18:3(6Z,9Z,12Z)); PA(20:3(5Z,11Z,14Z)-O(8,9)/18:3(9Z,12Z,15Z)); PA(20:3(5Z,11Z,14Z)-O(8,9)/18:4(6Z,9Z,12Z,15Z)); PA(20:3(5Z,11Z,14Z)-O(8,9)/19:0); PA(20:3(5Z,11Z,14Z)-O(8,9)/19:2(10Z,13Z)); PA(20:3(5Z,11Z,14Z)-O(8,9)/20:0); PA(20:3(5Z,11Z,14Z)-O(8,9)/20:1(11Z)); PA(20:3(5Z,11Z,14Z)-O(8,9)/20:2(11Z,14Z)); PA(20:3(5Z,11Z,14Z)-O(8,9)/20:3(5Z,8Z,11Z)); PA(20:3(5Z,11Z,14Z)-O(8,9)/20:3(8Z,11Z,14Z)); PA(20:3(5Z,11Z,14Z)-O(8,9)/20:4(5Z,8Z,11Z,14Z)); PA(20:3(5Z,11Z,14Z)-O(8,9)/20:4(8Z,11Z,14Z,17Z)); PA(20:3(5Z,11Z,14Z)-O(8,9)/20:5(5Z,8Z,11Z,14Z,17Z)); PA(20:3(5Z,11Z,14Z)-O(8,9)/21:0); PA(20:3(5Z,11Z,14Z)-O(8,9)/22:0); PA(20:3(5Z,11Z,14Z)-O(8,9)/22:1(13Z)); PA(20:3(5Z,11Z,14Z)-O(8,9)/22:2(13Z,16Z)); PA(20:3(5Z,11Z,14Z)-O(8,9)/22:4(7Z,10Z,13Z,16Z)); PA(20:3(5Z,11Z,14Z)-O(8,9)/22:5(4Z,7Z,10Z,13Z,16Z)); PA(20:3(5Z,11Z,14Z)-O(8,9)/22:5(7Z,10Z,13Z,16Z,19Z)); PA(20:3(5Z,11Z,14Z)-O(8,9)/22:6(4Z,7Z,10Z,13Z,16Z,19Z)); PA(20:3(5Z,11Z,14Z)-O(8,9)/24:0); PA(20:3(5Z,11Z,14Z)-O(8,9)/24:1(15Z)); PA(20:3(5Z,11Z,14Z)-O(8,9)/2:0); PA(20:3(5Z,11Z,14Z)-O(8,9)/8:0); PA(20:3(5Z,11Z,14Z)-O(8,9)/a-13:0); PA(20:3(5Z,11Z,14Z)-O(8,9)/a-15:0); PA(20:3(5Z,11Z,14Z)-O(8,9)/a-17:0); PA(20:3(5Z,11Z,14Z)-O(8,9)/a-21:0); PA(20:3(5Z,11Z,14Z)-O(8,9)/a-25:0); PA(20:3(5Z,11Z,14Z)-O(8,9)/i-12:0); PA(20:3(5Z,11Z,14Z)-O(8,9)/i-13:0); PA(20:3(5Z,11Z,14Z)-O(8,9)/i-14:0); PA(20:3(5Z,11Z,14Z)-O(8,9)/i-15:0); PA(20:3(5Z,11Z,14Z)-O(8,9)/i-16:0); PA(20:3(5Z,11Z,14Z)-O(8,9)/i-17:0); PA(20:3(5Z,11Z,14Z)-O(8,9)/i-18:0); PA(20:3(5Z,11Z,14Z)-O(8,9)/i-19:0); PA(20:3(5Z,11Z,14Z)-O(8,9)/i-20:0); PA(20:3(5Z,11Z,14Z)-O(8,9)/i-21:0); PA(20:3(5Z,11Z,14Z)-O(8,9)/i-22:0); PA(20:3(5Z,11Z,14Z)-O(8,9)/i-24:0); PA(20:3(5Z,11Z,14Z)-O(8,9)/P-16:0); PA(20:3(5Z,8Z,11Z)-O(14R,15S)/10:0); PA(20:3(5Z,8Z,11Z)-O(14R,15S)/12:0); PA(20:3(5Z,8Z,11Z)-O(14R,15S)/13:0); PA(20:3(5Z,8Z,11Z)-O(14R,15S)/14:0); PA(20:3(5Z,8Z,11Z)-O(14R,15S)/14:1(9Z)); PA(20:3(5Z,8Z,11Z)-O(14R,15S)/15:0)

Protein: Phospholipase D1 variant (UniProt Q59EA4, HMDBP09354) (part 13 of 21)